Alternate Carbon Metabolism in an organism or community that the file does not name
Subsystem of 166 (SBRG/bigg_models), a genome-scale metabolic model of an organism or community that the file does not name. It holds 172 reactions and 148 genes.

reaction | equation | compartment | EC | gene rule | PMID
Arabinose-5-phosphate isomerase | D-Ribulose 5-phosphate <=> D-Arabinose 5-phosphate | cytosol | 5.3.1.13 | UM146_00395 or UM146_03050 | -
Alpha-amylase | 1,4-alpha-D-glucan => Maltohexaose | cytosol | - | UM146_07545 | -
Amylomaltase (maltohexaose) | Maltose + Maltohexaose => D-Glucose + Maltoheptaose | cytosol | 2.4.1.25 | UM146_17140 | -
D-glucose O-acetyltransferase | Acetyl-CoA + D-Glucose <=> 6-Acetyl-D-glucose + CoA | cytosol | 2.3.1.79 | UM146_15065 | -
Xylose isomerase | D-Glucose <=> D-Fructose | cytosol | 5.3.1.5 | UM146_17995 | -
Hexokinase (D-fructose:ATP) | ATP + D-Fructose => H+ + ADP + D-Fructose 6-phosphate | cytosol | 2.7.1.1, 2.7.1.4 | UM146_15385 | -
Allulose 6-phosphate epimerase | Allulose 6-phosphate <=> D-Fructose 6-phosphate | cytosol | 5.1.3, 5.1.3.- | UM146_20655 | -
D-fructose 6-phosphate phosphatase | H2O + D-Fructose 6-phosphate => Phosphate + D-Fructose | cytosol | - | UM146_13540 | -
Mannitol-1-phosphate 5-dehydrogenase | NAD+ + D-Mannitol 1-phosphate <=> H+ + NADH + D-Fructose 6-phosphate | cytosol | 1.1.1.17 | UM146_18145 | -
Mannose-6-phosphate isomerase | D-Mannose 6-phosphate <=> D-Fructose 6-phosphate | cytosol | 5.3.1.8 | UM146_09090 | -
Sorbitol-6-phosphate dehydrogenase | NAD+ + D-Sorbitol 6-phosphate <=> H+ + NADH + D-Fructose 6-phosphate | cytosol | 1.1.1.140 | UM146_03065 | -
Maltodextrin glucosidase (maltoheptaose) | H2O + Maltoheptaose => D-Glucose + Maltohexaose | cytosol | 3.2.1.20 | UM146_15345 | -
Maltodextrin glucosidase (maltohexaose) | H2O + Maltohexaose => Maltopentaose + D-Glucose | cytosol | 3.2.1.20 | UM146_15345 | -
Amylomaltase (maltopentaose) | Maltopentaose + Maltose => D-Glucose + Maltohexaose | cytosol | 2.4.1.25 | UM146_17140 | -
Maltodextrin phosphorylase (maltohexaose) | Phosphate + Maltohexaose <=> Maltopentaose + D-Glucose 1-phosphate | cytosol | 2.4.1.1 | UM146_17145 | -
Maltodextrin phosphorylase (maltopentaose) | Maltopentaose + Phosphate <=> D-Glucose 1-phosphate + Maltotetraose | cytosol | 2.4.1.1 | UM146_17145 | -
Maltodextrin phosphorylase (maltoheptaose) | Phosphate + Maltoheptaose <=> D-Glucose 1-phosphate + Maltohexaose | cytosol | 2.4.1.1 | UM146_17145 | -
Phosphoglucomutase | D-Glucose 1-phosphate <=> D-Glucose 6-phosphate | cytosol | 5.4.2.2, 5.4.2.5, 5.4.2.8 | UM146_03125 or UM146_14115 | -
Alpha,alpha-trehalose-phosphate synthase (UDP-forming) | D-Glucose 6-phosphate + UDPglucose => H+ + alpha,alpha'-Trehalose 6-phosphate + UDP | cytosol | 2.4.1.15 | UM146_07680 | -
Trehalose-6-phosphate hydrolase | alpha,alpha'-Trehalose 6-phosphate + H2O => D-Glucose + D-Glucose 6-phosphate | cytosol | 3.2.1.122, 3.2.1.93 | UM146_21460 | -
Trehalose-phosphatase | H2O + alpha,alpha'-Trehalose 6-phosphate => Trehalose + Phosphate | cytosol | 3.1.3.12 | UM146_07680 | -
Alpha,alpha-trehalase | Trehalose + H2O => 2 D-Glucose | cytosol | 3.2.1.28 | UM146_17750 | -
UDPglucose--hexose-1-phosphate uridylyltransferase | UDPglucose + alpha-D-Galactose 1-phosphate <=> UDPgalactose + D-Glucose 1-phosphate | cytosol | 2.7.7.12 | UM146_13865 | -
UDPglucose 4-epimerase | UDPglucose <=> UDPgalactose | cytosol | 5.1.3.2 | UM146_13860 | -
Amylomaltase (maltotetraose) | Maltose + Maltotetraose => Maltopentaose + D-Glucose | cytosol | 2.4.1.25 | UM146_17140 | -
Maltodextrin glucosidase (maltopentaose) | H2O + Maltopentaose => D-Glucose + Maltotetraose | cytosol | 3.2.1.20, 3.2.1.74 | UM146_15345 | -
Maltodextrin glucosidase (maltotetraose) | H2O + Maltotetraose => D-Glucose + Maltotriose | cytosol | - | UM146_15345 | -
Amylomaltase (maltotriose) | Maltose + Maltotriose => Maltotetraose + D-Glucose | cytosol | 2.4.1.25 | UM146_17140 | -
Maltodextrin glucosidase (maltotriose) | Maltotriose + H2O => Maltose + D-Glucose | cytosol | 3.2.1.20 | UM146_15345 | -
Maltose O-acetyltransferase | Acetyl-CoA + Maltose <=> CoA + Acetyl-maltose | cytosol | 2.3.1.79 | UM146_15065 | -
Alpha-amylase (periplasm) | 1,4-alpha-D-glucan => Maltohexaose | periplasm | - | UM146_18025 | -
Arbutin 6-phosphate glucohydrolase | H2O + Arbutin 6-phosphate => Hydroquinone + D-Glucose 6-phosphate | cytosol | 3.2.1.86 | UM146_02015 | -
Acetyl-CoA:acetoacetyl-CoA transferase | Acetoacetate + Acetyl-CoA => Acetoacetyl-CoA + Acetate | cytosol | 2.8.3.8, 2.8.3.9 | UM146_05695 and UM146_05690 | -
N-acetylmuramate 6-phosphate hydrolase | H2O + N-acetylmuramate 6-phosphate => D-Lactate + N-Acetyl-D-glucosamine 6-phosphate | cytosol | 4.2.1.126 | UM146_04490 | -
N-acetylglucosamine-6-phosphate deacetylase | H2O + N-Acetyl-D-glucosamine 6-phosphate => D-Glucosamine 6-phosphate + Acetate | cytosol | 3.5.1.25 | UM146_14220 | -
Glucosamine-6-phosphate deaminase | H2O + D-Glucosamine 6-phosphate => Ammonium + D-Fructose 6-phosphate | cytosol | 3.5.99.6 | UM146_14215 | -
N-acetylmannosamine 6-phosphate epimerase | N-Acetyl-D-mannosamine 6-phosphate <=> N-Acetyl-D-glucosamine 6-phosphate | cytosol | 5.1.3.9 | UM146_00290 | -
N-Acetylneuraminate lyase | N-Acetylneuraminate => Pyruvate + N-Acetyl-D-mannosamine | cytosol | 4.1.3.3 | UM146_00280 | -
N-acetyl-D-mannosamine kinase | ATP + N-Acetyl-D-mannosamine => H+ + ADP + N-Acetyl-D-mannosamine 6-phosphate | cytosol | 2.7.1.60 | UM146_00295 | -
2-dehydro-3-deoxy-6-phosphogalactonate aldolase | 2-Dehydro-3-deoxy-D-galactonate 6-phosphate <=> Pyruvate + Glyceraldehyde 3-phosphate | cytosol | 4.1.2.21, 4.1.2.55 | UM146_18655 | -
Tagatose-bisphosphate aldolase | D-Tagatose 1,6-biphosphate <=> Glyceraldehyde 3-phosphate + Dihydroxyacetone phosphate | cytosol | 4.1.2.40 | (UM146_00700 and UM146_00665) or (UM146_06315 and UM146_06310) | -
L-fuculose 1-phosphate aldolase | L-Fuculose 1-phosphate <=> Dihydroxyacetone phosphate + L-Lactaldehyde | cytosol | 4.1.2.17 | UM146_02875 or UM146_02565 | -
Glycerol-3-phosphate dehydrogenase (NADP) | Glycerol 3-phosphate + NADP+ <=> H+ + NADPH + Dihydroxyacetone phosphate | cytosol | 1.1.1.94 | UM146_18205 | -
Rhamnulose-1-phosphate aldolase | L-Rhamnulose 1-phosphate <=> L-Lactaldehyde + Dihydroxyacetone phosphate | cytosol | 4.1.2.19 | UM146_19735 | -
Lactaldehyde dehydrogenase | H2O + NAD+ + L-Lactaldehyde => 2 H+ + L-Lactate + NADH | cytosol | 1.2.1.22 | UM146_09930 | -
Lacaldehyde reductase (S-propane-1,2-diol forming) | H+ + L-Lactaldehyde + NADH <=> NAD+ + (S)-Propane-1,2-diol | cytosol | 1.1.1.77 | UM146_02570 | -
Methylisocitrate lyase | methylisocitrate <=> Pyruvate + Succinate | cytosol | 4.1.3.30 | UM146_15625 | -
Propanoyl-CoA: succinate CoA-transferase | Succinate + Propanoyl-CoA => Succinyl-CoA + Propionate (n-C3:0) | cytosol | 2.8.3.1 | UM146_01945 | -
Acetate-CoA ligase (ADP-forming) | Propionate (n-C3:0) + ATP + CoA => ADP + Phosphate + Propanoyl-CoA | cytosol | 6.2.1.13 | UM146_20540 | -
2-methylcitrate synthase | Oxaloacetate + H2O + Propanoyl-CoA => H+ + 2-Methylcitrate + CoA | cytosol | 2.3.3.5 | UM146_15620 | -
2-methylcitrate dehydratase | 2-Methylcitrate => H2O + cis-2-Methylaconitate | cytosol | 4.2.1.79 | UM146_15615 | -
2-methylisocitrate dehydratase | H2O + cis-2-Methylaconitate <=> methylisocitrate | cytosol | 4.2.1.99 | UM146_23395 | -
Phosphate acetyltransferase | Propanoyl-CoA + Phosphate => CoA + Propanoyl phosphate | cytosol | 2.3.1.222, 2.3.1.8 | UM146_05325 | -
Propionate kinase | ADP + Propanoyl phosphate <=> Propionate (n-C3:0) + ATP | cytosol | 2.7.2.15 | UM146_00755 | -
Methylmalonyl-CoA mutase | Succinyl-CoA => (S)-Methylmalonyl-CoA | cytosol | - | UM146_01945 | -
Methylmalonyl-CoA mutase | Succinyl-CoA => R Methylmalonyl CoA | cytosol | 5.4.99.2 | UM146_01945 | -
Adenosine hydrolase | H2O + Adenosine => D-Ribose + Adenine | cytosol | 3.2.2.1, 3.2.2.7, 3.2.2.8 | UM146_22920 | -
Ribokinase | D-Ribose + ATP => H+ + ADP + alpha-D-Ribose 5-phosphate | cytosol | 2.7.1.15 | UM146_18950 | -
Phosphopentomutase | alpha-D-Ribose 1-phosphate <=> alpha-D-Ribose 5-phosphate | cytosol | 5.4.2, 5.4.2.2, 5.4.2.7 | UM146_16955 or UM146_22675 | -
Ribose 5-phosphate phosphatase | H2O + alpha-D-Ribose 5-phosphate => D-Ribose + Phosphate | cytosol | - | UM146_13540 | -
Alcohol dehydrogenase (glycerol) | H+ + D-Glyceraldehyde + NADH <=> Glycerol + NAD+ | cytosol | 1.1.1.21, 1.1.1.72 | UM146_15565 | -
Glycerol dehydrogenase | NAD+ + Glycerol => H+ + Dihydroxyacetone + NADH | cytosol | 1.1.1.6 | UM146_19985 | -
Dihydroxyacetone phosphotransferase | Phosphoenolpyruvate + Dihydroxyacetone => Pyruvate + Dihydroxyacetone phosphate | cytosol | 2.7.1.121 | UM146_11060 and UM146_11065 and UM146_11070 and UM146_04545 and UM146_04540 | -
Glycerol kinase | Glycerol + ATP => H+ + ADP + Glycerol 3-phosphate | cytosol | 2.7.1.30 | UM146_19860 | -
Glycerol-3-phosphatase | H2O + Glycerol 3-phosphate => Phosphate + Glycerol | cytosol | 3.1.3.2, 3.1.3.21 | UM146_13540 | -
Aldehyde dehydrogenase (propanal, NADP) | NADP+ + H2O + Propanal => 2 H+ + Propionate (n-C3:0) + NADPH | cytosol | - | UM146_18100 | -
Aldehyde dehydrogenase (butanal, NAD) | NAD+ + Butanal + H2O => 2 H+ + Butyrate (n-C4:0) + NADH | cytosol | - | - | -
Acetyl-CoA:butyrate-CoA transferase | Butyrate (n-C4:0) + Acetyl-CoA => Acetate + Butanoyl-CoA | cytosol | 2.8.3.8 | UM146_05695 and UM146_05690 | -
Allose kinase | D-Allose + ATP => H+ + ADP + D-Allose 6-phosphate | cytosol | 2.7.1.55 | UM146_20650 | -
Allose 6-phosphate isomerase | D-Allose 6-phosphate <=> Allulose 6-phosphate | cytosol | 5.3.1.6 | UM146_20685 | -
Allantoate amidohydrolase | 2 H+ + 2 H2O + Allantoate => CO2 + (-)-Ureidoglycolate + 2 Ammonium | cytosol | 3.5.3.9 | UM146_14780 | -
Ureidoglycolate dehydrogenase | NAD+ + (-)-Ureidoglycolate => H+ + Oxalureate + NADH | cytosol | 1.1.1.154, 1.1.1.350 | UM146_14775 | -
Altronate hydrolase | D-Altronate => H2O + 2-Dehydro-3-deoxy-D-gluconate | cytosol | 4.2.1.7 | UM146_00860 | -
2-dehydro-3-deoxygluconokinase | ATP + 2-Dehydro-3-deoxy-D-gluconate => H+ + ADP + 2-Dehydro-3-deoxy-D-gluconate 6-phosphate | cytosol | 2.7.1.178, 2.7.1.45 | UM146_17785 | -
L-arabinose isomerase | L-Arabinose <=> L-Ribulose | cytosol | 5.3.1.4, 5.3.1.5 | UM146_23095 | -
L-ribulokinase (L-ribulose) | L-Ribulose + ATP => H+ + ADP + L-Ribulose 5-phosphate | cytosol | 2.7.1.16 | UM146_23100 | -
L-ribulose-phosphate 4-epimerase | L-Ribulose 5-phosphate <=> D-Xylulose 5-phosphate | cytosol | 5.1.3.4 | UM146_21230 or UM146_18095 or UM146_23090 | -
L-ascorbate 6-phosphate lactonase | H2O + L-ascorbate-6-phosphate => H+ + 3-keto-L-gulonate-6-phosphate | cytosol | 3.1.1, 3.1.1.- | UM146_21200 | -
3-keto-L-gulonate 6-phosphate decarboxylase | H+ + 3-keto-L-gulonate-6-phosphate => L-Xylulose 5-phosphate + CO2 | cytosol | 4.1.1.85 | UM146_21220 or UM146_18085 | -
L-xylulose 5-phosphate 3-epimerase | L-Xylulose 5-phosphate => L-Ribulose 5-phosphate | cytosol | 5.-.-.-, 5.1.3.22 | UM146_21225 | -
Cytidine hydrolase | Cytidine + H2O => Cytosine + D-Ribose | cytosol | 3.2.2.3, 3.2.2.8 | UM146_05985 or UM146_14295 or UM146_22920 | -
2,3-diaminopropionate amonnia lyase | 2,3-diaminopropionate + H2O => Pyruvate + 2 Ammonium | cytosol | 4.3.1.15 | UM146_02165 | -
Diacetylchitobiose-6-phosphate hydrolase | H2O + diacetylchitobiose-6-phosphate => N-Acetyl-D-glucosamine + N-Acetyl-D-glucosamine 6-phosphate | cytosol | - | UM146_08480 | -
Dihydropteridine reductase | 6,7-Dihydropteridine + 3 H+ + NADPH => 5,6,7,8-tetrahydropteridine + NADP+ | cytosol | 1.5.1.34 | UM146_14625 | - Closed in the default model.
Dihydropteridine reductase (NADH) | 3 H+ + NADH + 6,7-Dihydropteridine => 5,6,7,8-tetrahydropteridine + NAD+ | cytosol | 1.5.1.34 | UM146_14625 | - Closed in the default model.
2,5-diketo-D-gluconate reductase | H+ + NADPH + 2,5-diketo-D-gluconate => NADP+ + 2-Dehydro-L-gulonate | cytosol | - | UM146_16295 or UM146_01310 | -
2-Dehydro-L-gulonate reductase to gluconate (NADH) | H+ + NADH + 2-Dehydro-L-gulonate => NAD+ + D-Gluconate | cytosol | - | UM146_17935 | -
5-dehydro-D-gluconate reductase | H+ + NADPH + 5-Dehydro-D-gluconate <=> NADP+ + D-Gluconate | cytosol | 1.1.1, 1.1.1.69 | UM146_21590 | -
Gluconokinase | D-Gluconate + ATP => H+ + ADP + 6-Phospho-D-gluconate | cytosol | 2.7.1.12 | UM146_21600 or UM146_17285 | -
2-Dehydro-L-gulonate reductase to gluconate (NADPH) | H+ + NADPH + 2-Dehydro-L-gulonate => NADP+ + D-Gluconate | cytosol | - | UM146_17935 | -
2-dehydro-L-gulonate reductase (NADH) | H+ + NADH + 2-Dehydro-L-gulonate => NAD+ + L-Idonate | cytosol | - | UM146_17935 | -
L-idonate 5-dehydrogenase | H+ + NADH + 5-Dehydro-D-gluconate <=> NAD+ + L-Idonate | cytosol | 1.1.1.264, 1.1.1.366 | UM146_21595 | -
2-dehydro-L-gulonate reductase (NADPH) | H+ + 2-Dehydro-L-gulonate + NADPH => L-Idonate + NADP+ | cytosol | - | UM146_17935 | -
2,5-diketo-D-gluconate reductase (NADH) | H+ + NADH + 2,5-diketo-D-gluconate => NAD+ + 5-Dehydro-D-gluconate | cytosol | - | UM146_17935 | -
L-indonate 5-dehydrogenase (NADP) | H+ + NADPH + 5-Dehydro-D-gluconate => L-Idonate + NADP+ | cytosol | 1.1.1.264 | UM146_21595 | -
2,5-diketo-D-gluconate reductase (NADPH) | H+ + NADPH + 2,5-diketo-D-gluconate => NADP+ + 5-Dehydro-D-gluconate | cytosol | 1.1.1, 1.1.1.215 | UM146_17935 | -
2,3 dioxo-L-gulonate reductase | H+ + 2,3-Dioxo-L-gulonate + NADH => NAD+ + 3-Dehydro-L-gulonate | cytosol | 1.1.1.130 | UM146_18045 | -
3-keto-L-gulonate kinase | 3-Dehydro-L-gulonate + ATP => H+ + ADP + 3-keto-L-gulonate-6-phosphate | cytosol | 2.7.1.53 | UM146_18080 | -
D(-)-tartrate dehydratase | D-tartrate => H2O + Oxaloacetate | cytosol | 4.2.1.81 | UM146_09095 | -
L-fucose isomerase | L-Fucose <=> L-fuculose | cytosol | 5.3.1.3 | UM146_02555 | -
L-fuculokinase | ATP + L-fuculose => H+ + ADP + L-Fuculose 1-phosphate | cytosol | 2.7.1.51 | UM146_02550 | -
Fructose-1-phosphate kinase | ATP + D-Fructose 1-phosphate => H+ + ADP + D-Fructose 1,6-bisphosphate | cytosol | 2.7.1.56 | UM146_05955 | -
Glycerol-2-phosphate phosphatase | Glycerol 2-phosphate + H2O => Glycerol + Phosphate | cytosol | 3.1.3.19 | UM146_04035 | -
Glycerol 2-phosphate phosphatase (periplasmic) | Glycerol 2-phosphate + H2O => Phosphate + Glycerol | periplasm | 3.1.3.19 | UM146_20460 | -
Galactarate dehydratase | D-Galactarate => H2O + 5-Dehydro-4-deoxy-D-glucarate | cytosol | 4.2.1.42 | UM146_00710 | -
5-dehydro-4-deoxyglucarate aldolase | 5-Dehydro-4-deoxy-D-glucarate => Pyruvate + 2-Hydroxy-3-oxopropanoate | cytosol | 4.1.2.20 | UM146_00720 | -
Hydroxypyruvate isomerase | Hydroxypyruvate <=> 2-Hydroxy-3-oxopropanoate | cytosol | 5.3.1.22 | UM146_14815 | -
Tartronate semialdehyde reductase | H+ + 2-Hydroxy-3-oxopropanoate + NADH <=> NAD+ + (R)-Glycerate | cytosol | 1.1.1, 1.1.1.60 | UM146_14810 or UM146_00725 | -
L-galactonate oxidoreductase | NAD+ + L-Galactonate => D-Tagaturonate + H+ + NADH | cytosol | 1.1.1. | UM146_22545 | -
Glucuronate isomerase (D-galacturonate) | D-Galacturonate <=> D-Tagaturonate | cytosol | 5.3.1.12 | UM146_00855 | -
Tagaturonate reductase | NAD+ + D-Altronate <=> H+ + D-Tagaturonate + NADH | cytosol | 1.1.1.58 | UM146_09410 | -
Galactonate dehydratase | D-Galactonate => H2O + 2-Dehydro-3-deoxy-D-galactonate | cytosol | 4.2.1.140, 4.2.1.6 | UM146_18650 | -
2-dehydro-3-deoxygalactonokinase | ATP + 2-Dehydro-3-deoxy-D-galactonate => H+ + ADP + 2-Dehydro-3-deoxy-D-galactonate 6-phosphate | cytosol | 2.7.1.178, 2.7.1.58 | UM146_18660 | -
Aldose-1-epimerase | beta D-Galactose => D-Galactose | periplasm | 5.1.3.3 | UM146_13875 | -
A-galactosidase (melibiose) | H2O + Melibiose => D-Galactose + D-Glucose | cytosol | 3.2.1.22 | UM146_20835 | -
Galactokinase | D-Galactose + ATP <=> ADP + H+ + alpha-D-Galactose 1-phosphate | cytosol | 2.7.1.6 | UM146_06570 or UM146_13870 | -
Glucarate dehydratase | D-Glucarate => H2O + 5-Dehydro-4-deoxy-D-glucarate | cytosol | 4.2.1.40 | UM146_02630 or UM146_02635 | -
Galactitol-1-phosphate dehydrogenase | Galactitol 1-phosphate + NAD+ <=> H+ + D-Tagatose 6-phosphate + NADH | cytosol | 1.1.1.251, 1.1.1. | UM146_06335 | -
Phosphofructokinase | D-Tagatose 6-phosphate + ATP => H+ + ADP + D-Tagatose 1,6-biphosphate | cytosol | 2.7.1.11, 2.7.1.144, 2.7.1.56 | UM146_19810 | -
Glucuronate isomerase (D-glucuronate) | D-Glucuronate <=> D-Fructuronate | cytosol | 5.3.1.12 | UM146_00855 | -
Mannonate oxidoreductase | NAD+ + D-Mannonate <=> H+ + D-Fructuronate + NADH | cytosol | 1.1.1.57 | UM146_22300 | -
Hydroxypyruvate reductase (NADH) | H+ + Hydroxypyruvate + NADH => NAD+ + (R)-Glycerate | cytosol | 1.1.1.26, 1.1.1.29, 1.1.1.81 | UM146_12160 or UM146_17935 | -
Hydroxypyruvate reductase (NADPH) | H+ + Hydroxypyruvate + NADPH => (R)-Glycerate + NADP+ | cytosol | 1.1.1, 1.1.1.79, 1.1.1.81 | UM146_12160 or UM146_17935 | -
Acetyl-CoA:hexanoate-CoA transferase | Acetyl-CoA + Hexanoate (n-C6:0) => Acetate + Hexanoyl-CoA (n-C6:0CoA) | cytosol | 2.8.3.8 | UM146_05695 and UM146_05690 | -
B-galactosidase | H2O + Lactose => D-Glucose + D-Galactose | cytosol | 3.2.1.108, 3.2.1.23 | UM146_15585 | -
B-galactosidase | H2O + Lactose => D-Galactose + D-Glucose | periplasm | 3.2.1.108, 3.2.1.23 | UM146_06125 | -
Lyxose isomerase | L-Lyxose => L-Xylulose | cytosol | 5.3.1.- | UM146_19740 | -
L-xylulokinase | L-Xylulose + ATP => L-Xylulose 5-phosphate + H+ + ADP | cytosol | 2.7.1.53 | UM146_23100 or UM146_18080 | -
Malate decarboxylating oxidoreductase (decarboxylating) | D-Malate + NAD+ => NADH + Pyruvate + CO2 | cytosol | 1.1.1.83 | dmlA | -
D-mannonate hydrolyase | D-Mannonate => H2O + 2-Dehydro-3-deoxy-D-gluconate | cytosol | 4.2.1.8 | UM146_22295 | -
2-Oxobutanoate formate lyase | 2-Oxobutanoate + CoA => Propanoyl-CoA + Formate | cytosol | 2.3.1, 2.3.1.54 | ((UM146_13040 and UM146_00760) and UM146_03820) or (UM146_13040 and UM146_00760) or (UM146_13040 and UM146_00760) | -
Formyl-CoA Transferase | Oxalate + Formyl-CoA <=> Oxalyl-CoA + Formate | cytosol | 2.8.3.16 | UM146_04730 | -
Oxalyl-CoA decarboxylase | H+ + Oxalyl-CoA => Formyl-CoA + CO2 | cytosol | 4.1.1.8 | UM146_04735 | -
Phosphoglycolate phosphatase | 2-Phosphoglycolate + H2O => Phosphate + Glycolate | cytosol | 3.1.3.18 | UM146_16980 | -
Glycolate oxidase | Ubiquinone-8 + Glycolate => Glyoxylate + Ubiquinol-8 | cytosol | - | UM146_01500 and UM146_01510 and UM146_01505 | -
Glycolate oxidase | Menaquinone 8 + Glycolate => Menaquinol 8 + Glyoxylate | cytosol | - | UM146_01500 and UM146_01510 and UM146_01505 | -
Glycolate oxidase | Glycolate + 2-Demethylmenaquinone 8 => Glyoxylate + 2-Demethylmenaquinol 8 | cytosol | - | UM146_01500 and UM146_01510 and UM146_01505 | -
Phytase (periplasm) | myo-Inositol hexakisphosphate + 6 H2O => 6 Phosphate + myo-Inositol | periplasm | - | UM146_12675 | -
Phosphomannomutase | D-Mannose 1-phosphate <=> D-Mannose 6-phosphate | cytosol | 5.4.2.8 | UM146_06555 | -
Mannose 6-phosphate phosphatase | D-Mannose 6-phosphate + H2O => Phosphate + D-Mannose | cytosol | - | UM146_13540 | -
Hexokinase (D-mannose:ATP) | D-Mannose + ATP => H+ + ADP + D-Mannose 6-phosphate | cytosol | 2.7.1.1, 2.7.1.7 | - | -
Phosphopentomutase 2 (deoxyribose) | 2-Deoxy-D-ribose 1-phosphate <=> 2-Deoxy-D-ribose 5-phosphate | cytosol | 5.4.2.7 | UM146_22675 | -
Deoxyribose-phosphate aldolase | 2-Deoxy-D-ribose 5-phosphate => Acetaldehyde + Glyceraldehyde 3-phosphate | cytosol | 4.1.2.4 | UM146_22665 | -
Aldehyde dehydrogenase (acetaldehyde, NADP) | H2O + NADP+ + Acetaldehyde => 2 H+ + Acetate + NADPH | cytosol | 1.2.1.-, 1.2.1.4, 1.2.1.5 | UM146_18100 | -
Ribose 1-phosphokinase | alpha-D-Ribose 1-phosphate + ATP => H+ + ADP + D-Ribose 1,5-bisphosphate | cytosol | - | - | -
Ribose-1,5-bisphosphokinase | ATP + D-Ribose 1,5-bisphosphate => 5-Phospho-alpha-D-ribose 1-diphosphate + ADP | cytosol | 2.7.4.23 | UM146_20705 | -
Ribose 5-phosphate phosphatase | H2O + alpha-D-Ribose 5-phosphate => D-Ribose + Phosphate | periplasm | - | UM146_20460 | -
L-rhamnose isomerase | L-Rhamnose <=> L-Rhamnulose | cytosol | 5.3.1.14 | UM146_19740 | -
Rhamnulokinase | L-Rhamnulose + ATP => H+ + ADP + L-Rhamnulose 1-phosphate | cytosol | 2.7.1.5 | UM146_19745 | -
L(+)-tartrate dehydratase | L-tartrate => H2O + Oxaloacetate | cytosol | 4.2.1.32 | UM146_00995 and UM146_00990 | -
Taurine dioxygenase | Taurine + O2 + 2-Oxoglutarate => H+ + CO2 + Succinate + Aminoacetaldehyde + Sulfite | cytosol | 1.14.11.17 | UM146_15520 | -
Alpha,alpha-trehalase (periplasm) | Trehalose + H2O => 2 D-Glucose | periplasm | 3.2.1.28 | UM146_11075 | -
UDP-N-acetyl-D-galactosamine pyrophosphohydrolase (periplasm) | UDP-N-acetyl-D-galactosamine + H2O => UMP + N-Acetyl-D-galactosamine 1-phosphate + 2 H+ | periplasm | 3.6.1.45 | UM146_14960 | -
N-acetyl-D-galactosamine 1-phosphatase (periplasm) | N-Acetyl-D-galactosamine 1-phosphate + H2O => Phosphate + N-Acetyl-D-galactosamine | periplasm | 3.1.3.10 | - | -
UDP-N-acetyl-D-glucosamine pyrophosphohydrolase (periplasm) | H2O + UDP-N-acetyl-D-glucosamine => N-Acetyl-D-glucosamine 1-phosphate + UMP + 2 H+ | periplasm | 3.6.1.45 | UM146_14960 | -
N-acetyl-D-glucosamine 1-phosphatase (periplasm) | H2O + N-Acetyl-D-glucosamine 1-phosphate => Phosphate + N-Acetyl-D-glucosamine | periplasm | 3.1.3.10 | - | -
UDPgalactose pyrophosphohydrolase | UDPgalactose + H2O => UMP + 2 H+ + alpha-D-Galactose 1-phosphate | periplasm | 3.6.1.45 | UM146_14960 | -
D-galactose 1-phosphatase | alpha-D-Galactose 1-phosphate + H2O => D-Galactose + Phosphate | periplasm | 3.1.3.94 | UM146_12605 | -
UDPglucose pyrophosphohydrolase | H2O + UDPglucose => D-Glucose 1-phosphate + UMP + 2 H+ | periplasm | 3.6.1.45, 3.6.1.8, 3.6.1.9 | UM146_14960 | -
UDP-D-glucuronate pyrophosphohydrolase (periplasm) | H2O + UDP-D-glucuronate => UMP + D-Glucuronate 1-phosphate + 2 H+ | periplasm | - | UM146_14960 | -
Glucuronate 1-phosphate phosphatase (periplasm) | D-Glucuronate 1-phosphate + H2O => D-Glucuronate + Phosphate | periplasm | - | - | -
Uridine hydrolase | Uridine + H2O => Uracil + D-Ribose | cytosol | 3.2.2.3 | UM146_05985 or UM146_14295 or UM146_22920 | -
Xylose isomerase | D-Xylose <=> D-Xylulose | cytosol | 5.3.1.5 | UM146_17995 | -
Xylulokinase | D-Xylulose + ATP => H+ + ADP + D-Xylulose 5-phosphate | cytosol | 2.7.1.17 | UM146_23100 or UM146_17990 | -
D Tagatose 1 phosphate kinase | D-Tagatose-1-phosphate + ATP => H+ + ADP + D-Tagatose 1,6-biphosphate | cytosol | - | UM146_08530 | -
ARGD | H2O + L-Arginine => Ammonium + L-Citrulline | cytosol | - | UM146_21520 | -
Chitobiose-6-phosphate hydrolase | chitobiose-6-phosphate + H2O => N-Acetyl-D-glucosamine 6-phosphate + N-Acetyl-D-glucosamine | cytosol | - | UM146_08480 | - Closed in the default model.
Salicin hydrolase | Salicin + H2O => 2 Hydroxymethyl phenol + D-Glucose | cytosol | 3.2.1.21 | UM146_09355 | -
Cellobiose hydrolase | Cellobiose 6 phosphate => D-Glucose 6-phosphate + D-Glucose | cytosol | 3.2.1.86 | UM146_09355 | -
Cellobiose hydrolase | Cellobiose => 2 D-Glucose | cytosol | 3.2.1.21, 3.2.1.74 | UM146_09355 | -
L-fucose isomerase | D-Arabinose <=> D-Ribulose | cytosol | 5.3.1.3 | UM146_02555 | -
Galactosamine-6-phosphate isomerase | N Acetyl D galactosamine 6 phosphate => D-Tagatose 6-phosphate | cytosol | - | UM146_00645 | -

Genes: UM146_17935, UM146_18080, UM146_21590, UM146_00395, UM146_03050, UM146_07545, UM146_18025, UM146_02015, UM146_05695, UM146_05690, UM146_20540, UM146_04490, UM146_00280, UM146_22920, UM146_14220, UM146_15565, UM146_18100, UM146_20650, UM146_20685, UM146_14780, UM146_20655, UM146_00860, UM146_17140, UM146_00290, UM146_00295, UM146_23095, UM146_21200, UM146_05985, UM146_14295, UM146_02165, UM146_08480, UM146_18660, UM146_17785, UM146_18655, UM146_11060, UM146_11065, UM146_11070, UM146_04545, UM146_04540, UM146_14625, UM146_16295, UM146_01310, UM146_18045, UM146_22665, UM146_09095, UM146_13540, UM146_02555, UM146_02550, UM146_02875, UM146_02565, UM146_04730, UM146_05955, UM146_04035, UM146_20460, UM146_18205, UM146_14215, UM146_12605, UM146_00710, UM146_22545, UM146_18650, UM146_06570, UM146_13870, UM146_13875, UM146_20835, UM146_15065, UM146_00720, UM146_02630, UM146_02635, UM146_06335, UM146_19985, UM146_01500, UM146_01510, UM146_01505, UM146_19860, UM146_21600, UM146_17285, UM146_00855, UM146_15385, UM146_14815, UM146_12160, UM146_21595, UM146_21220, UM146_18085, UM146_15585, UM146_06125, UM146_09930, UM146_02570, UM146_19740, UM146_18145, dmlA, UM146_09090, UM146_22300, UM146_15615, UM146_15625, UM146_15620, UM146_23395, UM146_15345, UM146_17145, UM146_01945, UM146_22295, UM146_13040, UM146_00760, UM146_03820, UM146_04735, UM146_19810, UM146_16980, UM146_03125, UM146_14115, UM146_12675, UM146_06555, UM146_00755, UM146_16955, UM146_22675, UM146_05325, UM146_20705, UM146_18950, UM146_23100, UM146_21230, UM146_18095, UM146_23090, UM146_19745, UM146_19735, UM146_03065, UM146_09410, UM146_00995, UM146_00990, UM146_15520, UM146_00700, UM146_00665, UM146_06315, UM146_06310, UM146_21460, UM146_07680, UM146_17750, UM146_11075, UM146_14810, UM146_00725, UM146_14960, UM146_13860, UM146_13865, UM146_14775, UM146_21225, UM146_17995, UM146_17990, UM146_08530, UM146_21520, UM146_09355, UM146_00645